Lysine biosynthesis in Lacticaseibacillus casei
Subsystem of Lactobacillus casei strain BM-LC14617 (Tjmoutinho/Lactobacillus), a genome-scale metabolic model of Lacticaseibacillus casei. It holds 8 reactions and 6 genes.
The model file names no subsystems; reactions are grouped by the subsystem or pathway that their identifiers have in BiGG, VMH, KEGG or MetaCyc, so a group may be only a fragment of its pathway.

1. Acetyl-L,L-diaminopimelate aminotransferase (rxn03086_c), EC 2.6.1.-
   2-Oxoglutarate + N-acetyl-LL-2,6-diaminopimelate ⇌ L-Glutamate + L-2-Acetamido-6-oxopimelate  (cytosol)
   Genes: 1582__SBML_DOT1SBML_DOT__peg_._1416 or 1582__SBML_DOT1SBML_DOT__peg_._605

2. Acetyl-CoA:L-2,3,4,5-tetrahydrodipicolinate N2-acetyltransferase (rxn03030_c), EC 2.3.1.89
   H2O + Acetyl-CoA + tetrahydrodipicolinate ⇌ CoA + L-2-Acetamido-6-oxopimelate  (cytosol)
   Genes: 1582__SBML_DOT1SBML_DOT__peg_._358

3. N6-Acetyl-LL-2,6-diaminoheptanedioate amidohydrolase (rxn01972_c), EC 3.5.1.47
   H2O + N-acetyl-LL-2,6-diaminopimelate ⇌ Acetate + LL-2,6-Diaminopimelate  (cytosol)
   Genes: 1582__SBML_DOT1SBML_DOT__peg_._359

4. LL-2,6-Diaminoheptanedioate 2-epimerase (rxn01974_c), EC 5.1.1.7
   LL-2,6-Diaminopimelate ⇌ meso-2,6-Diaminopimelate  (cytosol)
   Genes: 1582__SBML_DOT1SBML_DOT__peg_._355

5. meso-2,6-diaminoheptanedioate carboxy-lyase (L-lysine-forming) (rxn00313_c), EC 4.1.1.20
   H+ + meso-2,6-Diaminopimelate ⇌ CO2 + L-Lysine  (cytosol)
   Genes: 1582__SBML_DOT1SBML_DOT__peg_._357

6. UDP-N-acetylmuramoyl-L-alanyl-D-glutamate:(L)-meso-2,6-diaminoheptanedioate gamma-ligase (ADP-forming) (rxn02011_c), EC 6.3.2.13
   ATP + meso-2,6-Diaminopimelate + UDP-N-acetylmuramoyl-L-alanyl-D-glutamate → ADP + Phosphate + H+ + UDP-N-acetylmuramoyl-L-alanyl-D-gamma-glutamyl-meso-2-6-diaminopimelate  (cytosol)

7. UDP-N-acetylmuramoyl-L-alanyl-D-glutamyl-meso-2,6-diaminoheptanedioate:D-alanyl-D-alanine ligase(ADP-forming) (rxn03164_c), EC 6.3.2.10, 6.3.2.15
   ATP + Ala-Ala + UDP-N-acetylmuramoyl-L-alanyl-D-gamma-glutamyl-meso-2-6-diaminopimelate → ADP + Phosphate + H+ + UDP-N-acetylmuramoyl-L-alanyl-D-glutamyl-6-carboxy-L-lysyl-D-alanyl- D-alanine  (cytosol)

8. rxn03012 (rxn03012_c), EC 3.5.99.-
   L-2-Amino-6-oxopimelate → H2O + H+ + tetrahydrodipicolinate  (cytosol)